Gut microbiome atlas model msp_0214: Aminobenzoate degradation
Organism: Alistipes sp. CAG:268 (metagenomic species pangenome msp_0214)
4 reactions.
The model file names no subsystems; reactions are grouped by the subsystem or pathway that their identifiers have in BiGG, VMH, KEGG or MetaCyc, so a group may be only a fragment of its pathway.

1. 4-Nitrophenyl phosphate phosphohydrolase (rxn02166), EC 3.1.3.1, 3.1.3.2, 3.1.3.41
   H2O + 4-Nitrophenyl phosphate → Phosphate + H+ + PNP  (cytosol)

2. anthranilyl-CoA,NADH:oxygen oxidoreductase (de-aromatizing) (rxn02808), EC 1.14.13.40
   2 NADH + O2 + 2 H+ + Anthranilyl-CoA → H2O + 2 NAD + 2-Amino-5-oxo-cyclohex-1-enecarboxy-CoA  (cytosol)

3. anthranilyl-CoA,NADH:oxygen oxidoreductase (de-aromatizing) (rxn02809), EC 1.14.13.40
   2 NADPH + O2 + 2 H+ + Anthranilyl-CoA → H2O + 2 NADP + 2-Amino-5-oxo-cyclohex-1-enecarboxy-CoA  (cytosol)

4. NADPH:p-benzoquinone oxidoreductase (rxn03558), EC 1.6.5.6, 1.6.5.2
   NADPH + H+ + Chinone → NADP + Quinol  (cytosol)